One subsystem of iCre1355_auto (FarukEfe/McMasterU-iGEM-2025-Modelling), a genome-scale metabolic model of Chlamydomonas reinhardtii: 62 reactions and 30 genes.

reaction | equation | compartment | EC | gene rule | PMID
3-hydroxyacyl-[acyl-carrier-protein] dehydratase (n-C10:0) | (R)-3-Hydroxydecanoyl-[acyl-carrier protein] <=> trans-Dec-2-enoyl-[acyl-carrier protein] + H2O | chloroplast | 2.3.1.-, 2.3.1.85, 2.3.1.86 | Cre13.g577100.t1.2 and (Cre17.g722150.t1.2 or Cre03.g208050.t1.2) | -
enoyl-[acyl-carrier-protein] reductase (NADH) (n-C10:0) | trans-Dec-2-enoyl-[acyl-carrier protein] + NADH + H+ => Decanoyl-ACP (n-C10:0ACP) + NAD+ | chloroplast | 2.3.1.- | Cre13.g577100.t1.2 and (Cre17.g722150.t1.2 or Cre06.g294950.t1.1) | -
3-oxoacyl-[acyl-carrier-protein] synthase (n-C12:0) | Decanoyl-ACP (n-C10:0ACP) + Malonyl-[acyl-carrier protein] => 3-Oxododecanoyl-[acyl-carrier protein] + CO2 + acyl carrier protein | chloroplast | 2.3.1.86 | Cre13.g577100.t1.2 and (Cre10.g438050.t1.1 or Cre17.g722150.t1.2 or Cre04.g216950.t1.2 or Cre07.g335300.t1.2 or Cre11.g467723.t1.1 or Cre11.g467723.t2.1) | -
3-oxoacyl-[acyl-carrier-protein] reductase (n-C12:0) | 3-Oxododecanoyl-[acyl-carrier protein] + NADPH + H+ <=> (R)-3-Hydroxydodecanoyl-[acyl-carrier protein] + NADP+ | chloroplast | 1.1.1.100, 2.3.1.-, 2.3.1.85 | Cre13.g577100.t1.2 and (Cre17.g722150.t1.2 or Cre03.g172000.t1.2 or Cre03.g213313.t1.1 or Cre01.g047600.t1.2) | -
3-hydroxyacyl-[acyl-carrier-protein] dehydratase (n-C12:0) | (R)-3-Hydroxydodecanoyl-[acyl-carrier protein] <=> trans-Dodec-2-enoyl-[acyl-carrier protein] + H2O | chloroplast | 2.3.1.-, 2.3.1.85, 2.3.1.86 | Cre13.g577100.t1.2 and (Cre17.g722150.t1.2 or Cre03.g208050.t1.2) | -
enoyl-[acyl-carrier-protein] reductase (NADH) (n-C12:0) | trans-Dodec-2-enoyl-[acyl-carrier protein] + NADH + H+ => Dodecanoyl-ACP (n-C12:0ACP) + NAD+ | chloroplast | 2.3.1.- | Cre13.g577100.t1.2 and (Cre17.g722150.t1.2 or Cre06.g294950.t1.1) | -
3-oxoacyl-[acyl-carrier-protein] synthase (n-C14:0) | Dodecanoyl-ACP (n-C12:0ACP) + Malonyl-[acyl-carrier protein] => 3-Oxotetradecanoyl-[acyl-carrier protein] + CO2 + acyl carrier protein | chloroplast | 2.3.1.86 | Cre13.g577100.t1.2 and (Cre10.g438050.t1.1 or Cre17.g722150.t1.2 or Cre04.g216950.t1.2 or Cre07.g335300.t1.2 or Cre11.g467723.t1.1 or Cre11.g467723.t2.1) | -
3-oxoacyl-[acyl-carrier-protein] reductase (n-C14:0) | 3-Oxotetradecanoyl-[acyl-carrier protein] + NADPH + H+ <=> (R)-3-Hydroxytetradecanoyl-[acyl-carrier protein] + NADP+ | chloroplast | 1.1.1.100, 2.3.1.-, 2.3.1.85 | Cre13.g577100.t1.2 and (Cre17.g722150.t1.2 or Cre03.g172000.t1.2 or Cre03.g213313.t1.1 or Cre01.g047600.t1.2) | -
3-hydroxyacyl-[acyl-carrier-protein] dehydratase (n-C14:0) | (R)-3-Hydroxytetradecanoyl-[acyl-carrier protein] <=> trans-Tetradec-2-enoyl-[acyl-carrier protein] + H2O | chloroplast | 2.3.1.-, 2.3.1.85, 2.3.1.86 | Cre13.g577100.t1.2 and Cre17.g722150.t1.2 | -
enoyl-[acyl-carrier-protein] reductase (NADH) (n-C14:0) | trans-Tetradec-2-enoyl-[acyl-carrier protein] + NADH + H+ => Myristoyl-ACP (n-C14:0ACP) + NAD+ | chloroplast | 2.3.1.- | Cre13.g577100.t1.2 and (Cre17.g722150.t1.2 or Cre06.g294950.t1.1) | -
3-oxoacyl-[acyl-carrier-protein] synthase (n-C16:0) | Myristoyl-ACP (n-C14:0ACP) + Malonyl-[acyl-carrier protein] => 3-Oxohexadecanoyl-[acyl-carrier protein] + CO2 + acyl carrier protein | chloroplast | 2.3.1.86 | Cre13.g577100.t1.2 and (Cre10.g438050.t1.1 or Cre17.g722150.t1.2 or Cre04.g216950.t1.2 or Cre07.g335300.t1.2 or Cre11.g467723.t1.1 or Cre11.g467723.t2.1) | -
3-oxoacyl-[acyl-carrier-protein] reductase (n-C16:0) | 3-Oxohexadecanoyl-[acyl-carrier protein] + NADPH + H+ <=> R-3-hydroxypalmitoyl-[acyl-carrier protein] + NADP+ | chloroplast | 1.1.1.100, 2.3.1.-, 2.3.1.85 | Cre13.g577100.t1.2 and (Cre17.g722150.t1.2 or Cre03.g172000.t1.2 or Cre03.g213313.t1.1 or Cre01.g047600.t1.2) | -
3-hydroxyacyl-[acyl-carrier-protein] dehydratase (n-C16:0) | R-3-hydroxypalmitoyl-[acyl-carrier protein] <=> trans-Hexadec-2-enoyl-[acyl-carrier protein] + H2O | chloroplast | 2.3.1.-, 2.3.1.85, 2.3.1.86 | Cre13.g577100.t1.2 and Cre17.g722150.t1.2 | -
enoyl-[acyl-carrier-protein] reductase (NADH) (n-C16:0) | trans-Hexadec-2-enoyl-[acyl-carrier protein] + NADH + H+ => Palmitoyl-ACP (n-C16:0ACP) + NAD+ | chloroplast | 1.3.1.9 | Cre13.g577100.t1.2 and (Cre17.g722150.t1.2 or Cre06.g294950.t1.1) | -
3-oxoacyl-[acyl-carrier-protein] synthase (n-C18:0) | Palmitoyl-ACP (n-C16:0ACP) + Malonyl-[acyl-carrier protein] => 3-Oxooctadecanoyl-[acyl-carrier protein] + acyl carrier protein + CO2 | chloroplast | 2.3.1.41 | Cre13.g577100.t1.2 and (Cre10.g438050.t1.1 or Cre17.g722150.t1.2 or Cre04.g216950.t1.2 or Cre07.g335300.t1.2 or Cre11.g467723.t1.1 or Cre11.g467723.t2.1) | -
3-oxoacyl-[acyl-carrier-protein] reductase (n-C18:0) | 3-Oxooctadecanoyl-[acyl-carrier protein] + NADPH + H+ => (R)-3-Hydroxyoctadecanoyl-[acyl-carrier protein] + NADP+ | chloroplast | 1.1.1.100 | Cre13.g577100.t1.2 and (Cre17.g722150.t1.2 or Cre03.g172000.t1.2 or Cre03.g213313.t1.1 or Cre01.g047600.t1.2) | -
3-hydroxyacyl-[acyl-carrier-protein] dehydratase (n-C18:0) | (R)-3-Hydroxyoctadecanoyl-[acyl-carrier protein] => trans-octadec-2-enoyl-[acyl-carrier protein] + H2O | chloroplast | 2.3.1.-, 4.2.1.-, 4.2.1.61 | Cre13.g577100.t1.2 and Cre17.g722150.t1.2 | -
enoyl-[acyl-carrier-protein] reductase (NADH) (n-C18:0) | trans-octadec-2-enoyl-[acyl-carrier protein] + NADH + H+ => Octadecanoyl-ACP (n-C18:0ACP) + NAD+ | chloroplast | 1.3.1.9 | Cre13.g577100.t1.2 and (Cre17.g722150.t1.2 or Cre06.g294950.t1.1) | -
stearoyl-[acyl-carrier-protein] delta9-desaturase ((9Z)-n-C18:1) | Octadecanoyl-ACP (n-C18:0ACP) + Oxidized ferredoxin + O2 + 4 NADPH => cis-octadec-9-enoyl-[acyl-carrier protein] ((9Z)-n-C18:1) + Reduced ferredoxin + 2 H2O + 4 NADP+ | chloroplast | - | Cre13.g577100.t1.2 and (Cre17.g701700.t1.2 or Cre17.g701700.t2.1 or Cre14.g630883.t1.1) and (Cre16.g658400.t1.2 or Cre17.g700950.t1.2 or Cre03.g183850.t1.2 or Cre06.g306350.t1.2 or Cre07.g334800.t2.1) | -
oleoyl-[acyl-carrier-protein] hydrolase ((9Z)-n-C18:1) | cis-octadec-9-enoyl-[acyl-carrier protein] ((9Z)-n-C18:1) + H2O => acyl carrier protein + octadecenoate (18:1(9Z)) + H+ | chloroplast | - | Cre13.g577100.t1.2 and (Cre06.g256750.t1.2 or Cre09.g388900.t1.2) | -
malonyl-CoA:[acyl-carrier-protein] S-malonyltransferase | Malonyl-CoA + acyl carrier protein <=> CoA + Malonyl-[acyl-carrier protein] | chloroplast | 2.3.1.-, 2.3.1.0, 2.3.1.39 | Cre13.g577100.t1.2 and (Cre14.g621650.t1.1 or Cre17.g722150.t1.2 or Cre02.g088250.t1.2) | -
3-oxoacyl-[acyl-carrier-protein] synthase (n-C10:0) | Octanoyl-ACP (n-C8:0ACP) + Malonyl-[acyl-carrier protein] => 3-Oxodecanoyl-[acyl-carrier protein] + CO2 + acyl carrier protein | chloroplast | 2.3.1.86 | Cre13.g577100.t1.2 and (Cre10.g438050.t1.1 or Cre17.g722150.t1.2 or Cre04.g216950.t1.2 or Cre07.g335300.t1.2 or Cre11.g467723.t1.1 or Cre11.g467723.t2.1) | -
3-oxoacyl-[acyl-carrier-protein] reductase (n-C10:0) | 3-Oxodecanoyl-[acyl-carrier protein] + NADPH + H+ <=> (R)-3-Hydroxydecanoyl-[acyl-carrier protein] + NADP+ | chloroplast | 1.1.1.100, 2.3.1.-, 2.3.1.85 | Cre13.g577100.t1.2 and (Cre17.g722150.t1.2 or Cre03.g172000.t1.2 or Cre03.g213313.t1.1 or Cre01.g047600.t1.2) | -
beta-ketoacyl-acyl-carrier-protein synthase III | Acetyl-CoA + acyl carrier protein => CoA + Acetyl-ACP | chloroplast | 2.3.1.-, 2.3.1.179, 2.3.1.180 | Cre13.g577100.t1.2 and (Cre17.g722150.t1.2 or Cre04.g216950.t1.2) | -
beta-ketoacyl-ACP synthase | Acetyl-ACP + Malonyl-[acyl-carrier protein] => Acetoacetyl-ACP + CO2 + acyl carrier protein | chloroplast | 2.3.1.-, 2.3.1.179, 2.3.1.180 | Cre13.g577100.t1.2 and (Cre10.g438050.t1.1 or Cre17.g722150.t1.2 or Cre04.g216950.t1.2 or Cre07.g335300.t1.2 or Cre11.g467723.t1.1 or Cre11.g467723.t2.1) | -
3-oxoacyl-[acyl-carrier-protein] reductase (n-C4:0) | Acetoacetyl-ACP + NADPH + H+ <=> (R)-3-Hydroxybutanoyl-[acyl-carrier protein] + NADP+ | chloroplast | 1.1.1.100 | Cre13.g577100.t1.2 and (Cre17.g722150.t1.2 or Cre03.g172000.t1.2 or Cre03.g213313.t1.1 or Cre01.g047600.t1.2) | -
3-hydroxyacyl-[acyl-carrier-protein] dehydratase (n-C4:0) | (R)-3-Hydroxybutanoyl-[acyl-carrier protein] <=> But-2-enoyl-[acyl-carrier protein] + H2O | chloroplast | 4.2.1.58 | Cre13.g577100.t1.2 and Cre17.g722150.t1.2 | -
enoyl-[acyl-carrier-protein] reductase (NADH) (n-C4:0) | But-2-enoyl-[acyl-carrier protein] + NADH + H+ => Butyryl-ACP (n-C4:0ACP) + NAD+ | chloroplast | 2.3.1.- | Cre13.g577100.t1.2 and (Cre17.g722150.t1.2 or Cre06.g294950.t1.1) | -
3-oxoacyl-[acyl-carrier-protein] synthase (n-C6:0) | Butyryl-ACP (n-C4:0ACP) + Malonyl-[acyl-carrier protein] => 3-Oxohexanoyl-[acyl-carrier protein] + CO2 + acyl carrier protein | chloroplast | 2.3.1.86 | Cre13.g577100.t1.2 and (Cre10.g438050.t1.1 or Cre17.g722150.t1.2 or Cre04.g216950.t1.2 or Cre07.g335300.t1.2 or Cre11.g467723.t1.1 or Cre11.g467723.t2.1) | -
3-oxoacyl-[acyl-carrier-protein] reductase (n-C6:0) | 3-Oxohexanoyl-[acyl-carrier protein] + NADPH + H+ <=> (R)-3-Hydroxyhexanoyl-[acyl-carrier protein] + NADP+ | chloroplast | 1.1.1.100, 2.3.1.-, 2.3.1.85 | Cre13.g577100.t1.2 and (Cre17.g722150.t1.2 or Cre03.g172000.t1.2 or Cre03.g213313.t1.1 or Cre01.g047600.t1.2) | -
3-hydroxyacyl-[acyl-carrier-protein] dehydratase (n-C6:0) | (R)-3-Hydroxyhexanoyl-[acyl-carrier protein] <=> trans-Hex-2-enoyl-[acyl-carrier protein] + H2O | chloroplast | 2.3.1.-, 2.3.1.85, 2.3.1.86 | Cre13.g577100.t1.2 and Cre17.g722150.t1.2 | -
enoyl-[acyl-carrier-protein] reductase (NADH) (n-C6:0) | trans-Hex-2-enoyl-[acyl-carrier protein] + NADH + H+ => Hexanoyl-ACP (n-C6:0ACP) + NAD+ | chloroplast | 2.3.1.- | Cre13.g577100.t1.2 and (Cre17.g722150.t1.2 or Cre06.g294950.t1.1) | -
3-oxoacyl-[acyl-carrier-protein] synthase (n-C8:0) | Hexanoyl-ACP (n-C6:0ACP) + Malonyl-[acyl-carrier protein] => 3-Oxooctanoyl-[acyl-carrier protein] + CO2 + acyl carrier protein | chloroplast | 2.3.1.86 | Cre13.g577100.t1.2 and (Cre10.g438050.t1.1 or Cre17.g722150.t1.2 or Cre04.g216950.t1.2 or Cre07.g335300.t1.2 or Cre11.g467723.t1.1 or Cre11.g467723.t2.1) | -
3-oxoacyl-[acyl-carrier-protein] reductase (n-C8:0) | 3-Oxooctanoyl-[acyl-carrier protein] + NADPH + H+ <=> (R)-3-Hydroxyoctanoyl-[acyl-carrier protein] + NADP+ | chloroplast | 1.1.1.100, 2.3.1.-, 2.3.1.85 | Cre13.g577100.t1.2 and (Cre17.g722150.t1.2 or Cre03.g172000.t1.2 or Cre03.g213313.t1.1 or Cre01.g047600.t1.2) | -
3-hydroxyacyl-[acyl-carrier-protein] dehydratase (n-C8:0) | (R)-3-Hydroxyoctanoyl-[acyl-carrier protein] <=> trans-Oct-2-enoyl-[acyl-carrier protein] + H2O | chloroplast | 2.3.1.-, 2.3.1.85, 2.3.1.86 | Cre13.g577100.t1.2 and (Cre17.g722150.t1.2 or Cre03.g208050.t1.2) | -
enoyl-[acyl-carrier-protein] reductase (NADH) (n-C8:0) | trans-Oct-2-enoyl-[acyl-carrier protein] + NADH + H+ => Octanoyl-ACP (n-C8:0ACP) + NAD+ | chloroplast | 2.3.1.- | Cre13.g577100.t1.2 and (Cre17.g722150.t1.2 or Cre06.g294950.t1.1) | -
fatty-acyl-ACP hydrolase (n-C8:0) | Octanoyl-ACP (n-C8:0ACP) + H2O => acyl carrier protein + octanoate (n-C8:0) + H+ | chloroplast | 3.1.2.21 | Cre13.g577100.t1.2 and (Cre06.g256750.t1.2 or Cre09.g388900.t1.2) | -
enoyl-[acyl-carrier-protein] reductase (NADPH) (n-C8:0) | trans-Oct-2-enoyl-[acyl-carrier protein] + NADPH + H+ => Octanoyl-ACP (n-C8:0ACP) + NADP+ | chloroplast | 2.3.1.86 | Cre13.g577100.t1.2 and (Cre01.g035350.t1.2 or Cre17.g722150.t1.2) | -
enoyl-[acyl-carrier-protein] reductase (NADPH) (n-C6:0) | trans-Hex-2-enoyl-[acyl-carrier protein] + NADPH + H+ => Hexanoyl-ACP (n-C6:0ACP) + NADP+ | chloroplast | 2.3.1.86 | Cre13.g577100.t1.2 and (Cre01.g035350.t1.2 or Cre17.g722150.t1.2) | -
enoyl-[acyl-carrier-protein] reductase (NADPH) (n-C4:0) | But-2-enoyl-[acyl-carrier protein] + NADPH + H+ => Butyryl-ACP (n-C4:0ACP) + NADP+ | chloroplast | 2.3.1.86 | Cre01.g035350.t1.2 and Cre13.g577100.t1.2 | -
3-oxoacyl-[acyl-carrier-protein] synthase ((11Z)-n-C18:1) | cis-hexadec-9-enoyl-[acyl-carrier protein] ((9Z)-n-C16:1) + Malonyl-[acyl-carrier protein] + H+ => 3-oxo-cis-vacc-11-enoyl-[acyl-carrier protein] + acyl carrier protein + CO2 | chloroplast | 2.3.1.179 | Cre13.g577100.t1.2 and (Cre10.g438050.t1.1 or Cre17.g722150.t1.2 or Cre04.g216950.t1.2 or Cre07.g335300.t1.2 or Cre11.g467723.t1.1 or Cre11.g467723.t2.1) | -
3-oxoacyl-[acyl-carrier-protein] reductase ((11Z)-n-C18:1) | 3-oxo-cis-vacc-11-enoyl-[acyl-carrier protein] + NADPH => (R)-3-hydroxy-cis-vacc-11-enoyl-[acyl-carrier protein] + NADP+ | chloroplast | 1.1.1.100 | Cre13.g577100.t1.2 and (Cre17.g722150.t1.2 or Cre03.g172000.t1.2 or Cre03.g213313.t1.1 or Cre01.g047600.t1.2) | -
3-hydroxyacyl-[acyl-carrier-protein] dehydratase ((11Z)-n-C18:1) | (R)-3-hydroxy-cis-vacc-11-enoyl-[acyl-carrier protein] => H2O + trans-3-cis-11-vacceoyl-[acyl-carrier protein] | chloroplast | 4.2.1.61 | Cre13.g577100.t1.2 and Cre17.g722150.t1.2 | -
enoyl-[acyl-carrier-protein] reductase (NADH) ((11Z)-n-C18:1) | trans-3-cis-11-vacceoyl-[acyl-carrier protein] + NADH + H+ => cis-octadec-11-enoyl-[acyl-carrier protein] ((11Z)-n-C18:1) + NAD+ | chloroplast | 1.3.1.9 | Cre13.g577100.t1.2 and (Cre17.g722150.t1.2 or Cre06.g294950.t1.1) | -
oleoyl-[acyl-carrier-protein] hydrolase ((11Z)-n-C18:1) | cis-octadec-11-enoyl-[acyl-carrier protein] ((11Z)-n-C18:1) + H2O => acyl carrier protein + octadecenoate (18:1(11Z)) + H+ | chloroplast | 3.1.2.14 | Cre13.g577100.t1.2 and (Cre06.g256750.t1.2 or Cre09.g388900.t1.2) | -
enoyl-[acyl-carrier-protein] reductase (NADPH) ((11Z)-n-C18:1) | trans-3-cis-11-vacceoyl-[acyl-carrier protein] + NADPH + H+ => cis-octadec-11-enoyl-[acyl-carrier protein] ((11Z)-n-C18:1) + NADP+ | chloroplast | 1.3.1.10 | Cre13.g577100.t1.2 and (Cre01.g035350.t1.2 or Cre17.g722150.t1.2) | -
fatty-acyl-ACP hydrolase (n-C18:0) | Octadecanoyl-ACP (n-C18:0ACP) + H2O => acyl carrier protein + octadecanoate (n-C18:0) + H+ | chloroplast | 3.1.2.14 | Cre13.g577100.t1.2 and (Cre17.g722150.t1.2 or Cre06.g256750.t1.2 or Cre09.g388900.t1.2) | -
acyl-[acyl-carrier-protein] delta9-desaturase ((9Z)-n-C16:1) | Palmitoyl-ACP (n-C16:0ACP) + Oxidized ferredoxin + O2 + 4 NADPH => cis-hexadec-9-enoyl-[acyl-carrier protein] ((9Z)-n-C16:1) + Reduced ferredoxin + 2 H2O + 4 NADP+ | chloroplast | - | Cre13.g577100.t1.2 and (Cre17.g701700.t1.2 or Cre17.g701700.t2.1 or Cre14.g630883.t1.1) and (Cre16.g658400.t1.2 or Cre17.g700950.t1.2 or Cre03.g183850.t1.2 or Cre06.g306350.t1.2 or Cre07.g334800.t2.1) | -
fatty-acyl-ACP hydrolase ((9Z)-n-C16:1) | cis-hexadec-9-enoyl-[acyl-carrier protein] ((9Z)-n-C16:1) + H2O => acyl carrier protein + Hexadecenoate (16:1(9Z)) + H+ | chloroplast | 3.1.2.14 | Cre13.g577100.t1.2 and (Cre06.g256750.t1.2 or Cre09.g388900.t1.2) | -
fatty-acyl-ACP hydrolase (n-C16:0) | Palmitoyl-ACP (n-C16:0ACP) + H2O => acyl carrier protein + Hexadecanoate (n-C16:0) + H+ | chloroplast | 3.1.2.14 | Cre13.g577100.t1.2 and (Cre17.g722150.t1.2 or Cre06.g256750.t1.2 or Cre09.g388900.t1.2) | -
enoyl-[acyl-carrier-protein] reductase (NADPH) (n-C16:0) | trans-Hexadec-2-enoyl-[acyl-carrier protein] + NADPH + H+ => Palmitoyl-ACP (n-C16:0ACP) + NADP+ | chloroplast | 1.3.1.10 | Cre13.g577100.t1.2 and (Cre01.g035350.t1.2 or Cre17.g722150.t1.2) | -
fatty-acyl-ACP hydrolase (n-C14:0) | Myristoyl-ACP (n-C14:0ACP) + H2O => acyl carrier protein + tetradecanoate (n-C14:0) + H+ | chloroplast | 3.1.2.14 | Cre13.g577100.t1.2 and (Cre06.g256750.t1.2 or Cre09.g388900.t1.2) | -
enoyl-[acyl-carrier-protein] reductase (NADPH) (n-C14:0) | trans-Tetradec-2-enoyl-[acyl-carrier protein] + NADPH + H+ => Myristoyl-ACP (n-C14:0ACP) + NADP+ | chloroplast | 2.3.1.86 | Cre13.g577100.t1.2 and (Cre01.g035350.t1.2 or Cre17.g722150.t1.2) | -
fatty-acyl-ACP hydrolase (n-C12:0) | Dodecanoyl-ACP (n-C12:0ACP) + H2O => acyl carrier protein + Dodecanoate (n-C12:0) + H+ | chloroplast | 3.1.2.21 | Cre13.g577100.t1.2 and (Cre06.g256750.t1.2 or Cre09.g388900.t1.2) | -
enoyl-[acyl-carrier-protein] reductase (NADPH) (n-C12:0) | trans-Dodec-2-enoyl-[acyl-carrier protein] + NADPH + H+ => Dodecanoyl-ACP (n-C12:0ACP) + NADP+ | chloroplast | 2.3.1.86 | Cre13.g577100.t1.2 and (Cre01.g035350.t1.2 or Cre17.g722150.t1.2) | -
fatty-acyl-ACP hydrolase (n-C10:0) | Decanoyl-ACP (n-C10:0ACP) + H2O => acyl carrier protein + Decanoate (n-C10:0) + H+ | chloroplast | 3.1.2.21 | Cre13.g577100.t1.2 and (Cre06.g256750.t1.2 or Cre09.g388900.t1.2) | -
enoyl-[acyl-carrier-protein] reductase (NADPH) (n-C10:0) | trans-Dec-2-enoyl-[acyl-carrier protein] + NADPH + H+ => Decanoyl-ACP (n-C10:0ACP) + NADP+ | chloroplast | 2.3.1.86 | Cre13.g577100.t1.2 and (Cre01.g035350.t1.2 or Cre17.g722150.t1.2) | -
acetyl-CoA carboxylase (biotin-dependent) | Acetyl-CoA + Carboxybiotin-carboxyl-carrier protein + H+ <=> Malonyl-CoA + Holo-[carboxylase] | chloroplast | 6.4.1.2 | (Cre17.g715250.t1.2 or Cre08.g373050.t1.1) and (Cre12.g484000.t1.2 or Cre12.g519100.t1.2 or Cre08.g359350.t1.2) | -
biotin carboxylase | ATP + Holo-[carboxylase] + Bicarbonate => ADP + Phosphate + Carboxybiotin-carboxyl-carrier protein + H+ | chloroplast | 6.3.4.14, 6.4.1.1 | Cre08.g359350.t1.2 and (Cre08.g373050.t1.1 or Cre17.g715250.t1.2) | -
acetyl-CoA carboxylase (biotin-dependent) | Acetyl-CoA + Carboxybiotin-carboxyl-carrier protein + H+ <=> Malonyl-CoA + Holo-[carboxylase] | mitochondria | - | Cre17.g715250.t1.2 and (Cre12.g484000.t1.2 or Cre12.g519100.t1.2 or Cre08.g359350.t1.2) | -
biotin carboxylase | ATP + Holo-[carboxylase] + Bicarbonate => ADP + Phosphate + Carboxybiotin-carboxyl-carrier protein + H+ | mitochondria | - | Cre08.g359350.t1.2 and (Cre08.g373050.t1.1 or Cre17.g715250.t1.2) | -
malonyl-CoA:[acyl-carrier-protein] S-malonyltransferase | Malonyl-CoA + acyl carrier protein <=> CoA + Malonyl-[acyl-carrier protein] | mitochondria | 2.3.1.-, 2.3.1.0, 2.3.1.39 | Cre13.g577100.t1.2 and (Cre14.g621650.t1.1 or Cre17.g722150.t1.2 or Cre02.g088250.t1.2) | -

Subsystem: Fatty acid biosynthesis